One subsystem of MDAMB_231 (SysBioChalmers/EnzymeConstrained_humanModels), a genome-scale metabolic model of Homo sapiens: 29 reactions and 1 gene.

1. HMR_2227, EC 2.3.1.85
   [ACP] + propanoyl-CoA → CoA + propanoyl-[ACP]  (cytosol)
   Genes: FASN

2. HMR_2228, EC 2.3.1.85
   H+ + malonyl-[ACP] + propanoyl-[ACP] → [ACP] + 3-oxopentanoyl-[ACP] + CO2  (cytosol)
   Genes: FASN

3. HMR_2229, EC 2.3.1.85
   3-oxopentanoyl-[ACP] + H+ + NADPH → 3-hydroxypentanoyl-[ACP] + NADP+  (cytosol)
   Genes: FASN

4. HMR_2230, EC 2.3.1.85
   3-hydroxypentanoyl-[ACP] → (2E)-pentenoyl-[ACP] + H2O  (cytosol)
   Genes: FASN

5. HMR_2231, EC 2.3.1.85
   (2E)-pentenoyl-[ACP] + H+ + NADPH → NADP+ + pentanoyl-[ACP]  (cytosol)
   Genes: FASN

6. HMR_2232, EC 2.3.1.85
   H+ + malonyl-[ACP] + pentanoyl-[ACP] → [ACP] + 3-oxoheptanoyl-[ACP] + CO2  (cytosol)
   Genes: FASN

7. HMR_2233, EC 2.3.1.85
   3-oxoheptanoyl-[ACP] + H+ + NADPH → 3-hydroxyheptanoyl-[ACP] + NADP+  (cytosol)
   Genes: FASN

8. HMR_2234, EC 2.3.1.85
   3-hydroxyheptanoyl-[ACP] → (2E)-heptenoyl-[ACP] + H2O  (cytosol)
   Genes: FASN

9. HMR_2235, EC 2.3.1.85
   (2E)-heptenoyl-[ACP] + H+ + NADPH → heptanoyl-[ACP] + NADP+  (cytosol)
   Genes: FASN

10. HMR_2236, EC 2.3.1.85
   H+ + heptanoyl-[ACP] + malonyl-[ACP] → [ACP] + 3-oxononanoyl-[ACP] + CO2  (cytosol)
   Genes: FASN

11. HMR_2237, EC 2.3.1.85
   3-oxononanoyl-[ACP] + H+ + NADPH → 3-hydroxynonanoyl-[ACP] + NADP+  (cytosol)
   Genes: FASN

12. HMR_2238, EC 2.3.1.85
   3-hydroxynonanoyl-[ACP] → (2E)-nonenoyl-[ACP] + H2O  (cytosol)
   Genes: FASN

13. HMR_2239, EC 2.3.1.85
   (2E)-nonenoyl-[ACP] + H+ + NADPH → NADP+ + nonanoyl-[ACP]  (cytosol)
   Genes: FASN

14. HMR_2240, EC 2.3.1.85
   H+ + malonyl-[ACP] + nonanoyl-[ACP] → [ACP] + 3-oxoundecanoyl-[ACP] + CO2  (cytosol)
   Genes: FASN

15. HMR_2241, EC 2.3.1.85
   3-oxoundecanoyl-[ACP] + H+ + NADPH → 3-hydroxyundecanoyl-[ACP] + NADP+  (cytosol)
   Genes: FASN

16. HMR_2242, EC 2.3.1.85
   3-hydroxyundecanoyl-[ACP] → (2E)-undecenoyl-[ACP] + H2O  (cytosol)
   Genes: FASN

17. HMR_2243, EC 2.3.1.85
   (2E)-undecenoyl-[ACP] + H+ + NADPH → NADP+ + undecanoyl-[ACP]  (cytosol)
   Genes: FASN

18. HMR_2244, EC 2.3.1.85
   H+ + malonyl-[ACP] + undecanoyl-[ACP] → [ACP] + 3-oxotridecanoyl-[ACP] + CO2  (cytosol)
   Genes: FASN

19. HMR_2245, EC 2.3.1.85
   3-oxotridecanoyl-[ACP] + H+ + NADPH → 3-hydroxytridecanoyl-[ACP] + NADP+  (cytosol)
   Genes: FASN

20. HMR_2246, EC 2.3.1.85
   3-hydroxytridecanoyl-[ACP] → (2E)-tridecenoyl-[ACP] + H2O  (cytosol)
   Genes: FASN

21. HMR_2247, EC 2.3.1.85
   (2E)-tridecenoyl-[ACP] + H+ + NADPH → NADP+ + tridecanoyl-[ACP]  (cytosol)
   Genes: FASN

22. HMR_2249, EC 2.3.1.85
   H+ + malonyl-[ACP] + tridecanoyl-[ACP] → [ACP] + 3-oxopentadecanoyl-[ACP] + CO2  (cytosol)
   Genes: FASN

23. HMR_2250, EC 2.3.1.85
   3-oxopentadecanoyl-[ACP] + H+ + NADPH → 3-hydroxypentadecanoyl-[ACP] + NADP+  (cytosol)
   Genes: FASN

24. HMR_2251, EC 2.3.1.85
   3-hydroxypentadecanoyl-[ACP] → (2E)-pentadecenoyl-[ACP] + H2O  (cytosol)
   Genes: FASN

25. HMR_2252, EC 2.3.1.85
   (2E)-pentadecenoyl-[ACP] + H+ + NADPH → NADP+ + pentadecanoyl-[ACP]  (cytosol)
   Genes: FASN

26. HMR_2254, EC 2.3.1.85
   H+ + malonyl-[ACP] + pentadecanoyl-[ACP] → [ACP] + 3-oxoheptadecanoyl-[ACP] + CO2  (cytosol)
   Genes: FASN

27. HMR_2255, EC 2.3.1.85
   3-oxoheptadecanoyl-[ACP] + H+ + NADPH → 3-hydroxyheptadecanoyl-[ACP] + NADP+  (cytosol)
   Genes: FASN

28. HMR_2256, EC 2.3.1.85
   3-hydroxyheptadecanoyl-[ACP] → (2E)-heptadecenoyl-[ACP] + H2O  (cytosol)
   Genes: FASN

29. HMR_2257, EC 2.3.1.85
   (2E)-heptadecenoyl-[ACP] + H+ + NADPH → heptadecanoyl-[ACP] + NADP+  (cytosol)
   Genes: FASN

Subsystem: Fatty acid biosynthesis (odd-chain)